One subsystem of Gut microbiome atlas model msp_0027, a genome-scale metabolic model of Parabacteroides merdae (metagenomic species pangenome msp_0027): 16 reactions.
The model file names no subsystems; reactions are grouped by the subsystem or pathway that their identifiers have in BiGG, VMH, KEGG or MetaCyc, so a group may be only a fragment of its pathway.

reaction | equation | compartment | EC | gene rule | PMID
(S)-Malate:NADP+ oxidoreductase(oxaloacetate-decarboxylating) | NAD + L-Malate <=> NADH + CO2 + Pyruvate | cytosol | 1.1.1.38, 1.1.1.39, 1.1.1.40, 4.1.1.3 | - | -
ATP:pyruvate,water phosphotransferase | H2O + ATP + Pyruvate => Phosphate + AMP + Phosphoenolpyruvate + H+ | cytosol | 2.7.9.2 | - | -
ATP:pyruvate,orthophosphate phosphotransferase | PPi + AMP + Phosphoenolpyruvate => ATP + Phosphate + Pyruvate + H+ | cytosol | 2.7.9.1 | - | -
Acetyl-CoA:formate C-acetyltransferase | CoA + Pyruvate => Acetyl-CoA + Formate | cytosol | 2.3.1.54 | - | -
Acetyl-CoA hydrolase | H2O + Acetyl-CoA => CoA + Acetate + H+ | cytosol | 3.1.2.1 | - | -
Pyruvate:ferricytochrome-b1 oxidoreductase | CO2 + Acetate + 2 H+ + Ferrocytochrome b1 => H2O + Pyruvate + Ferricytochrome b1 | cytosol | 1.2.2.2 | - | -
(S)-Malate:NADP+ oxidoreductase(oxaloacetate-decarboxylating) | NADP + L-Malate <=> NADPH + CO2 + Pyruvate | cytosol | 1.1.1.38, 1.1.1.39, 1.1.1.40, 4.1.1.3 | - | -
(R)-Lactate:NAD+ oxidoreductase | NADH + Pyruvate + H+ => NAD + D-Lactate | cytosol | 1.1.1.28 | - | -
NTP:pyruvate O2-phosphotransferase | Phosphoenolpyruvate + NDP => Pyruvate + NTP | cytosol | 2.7.1.40 | - | -
Oxaloacetate carboxy-lyase | Oxaloacetate + H+ => CO2 + Pyruvate | cytosol | 4.1.1.3 | - | -
Acetyl adenylate:CoA ligase (AMP-forming) | CoA + Acetyl adenylate => AMP + Acetyl-CoA | cytosol | 6.2.1.1 | - | -
Acetate:CoA ligase (AMP-forming) | PPi + Acetyl adenylate => ATP + Acetate + H+ | cytosol | 6.2.1.1 | - | -
(S)-lactaldehyde:NAD+ oxidoreductase | H2O + NAD + L-Lactaldehyde => NADH + 2 H+ + L-Lactate | cytosol | 1.2.1.21, 1.2.1.22 | - | -
S-(2-Hydroxyacyl)glutathione hydrolase | H2O + (R)-S-Lactoylglutathione => GSH + H+ + D-Lactate | cytosol | 3.1.2.6 | - | -
(R)-S-Lactoylglutathione methylglyoxal-lyase (isomerizing) | (R)-S-Lactoylglutathione => GSH + 2-Oxopropanal | cytosol | 4.4.1.5 | - | -
Pyruvaldehyde:NAD+ oxidoreductase | H2O + NAD + 2-Oxopropanal => NADH + Pyruvate + 2 H+ | cytosol | 1.2.1.22, 1.2.1.23 | - | -

Subsystem: Pyruvate metabolism